One subsystem of 134 (SBRG/bigg_models), a genome-scale metabolic model of an organism or community that the file does not name: 52 reactions and 15 genes.

reaction | equation | compartment | EC | gene rule | PMID
Acyl-CoA dehydrogenase (butanoyl-CoA) | FAD + Butanoyl-CoA <=> FADH2 + Crotonoyl-CoA | cytosol | 1.3.3.6, 1.3.8.1, 1.3.8.7 | EcHS_A0249 | -
3-hydroxyacyl-CoA dehydratase (3-hydroxybutanoyl-CoA) | (S)-3-Hydroxybutanoyl-CoA <=> H2O + Crotonoyl-CoA | cytosol | 4.2.1.150, 4.2.1.17, 4.2.1.55 | EcHS_A4069 or EcHS_A2492 | -
Acyl-CoA dehydrogenase (hexanoyl-CoA) | Hexanoyl-CoA (n-C6:0CoA) + FAD <=> FADH2 + trans-Hex-2-enoyl-CoA | cytosol | 1.3.99.3 | EcHS_A0249 | -
3-hydroxyacyl-CoA dehydratase (3-hydroxyhexanoyl-CoA) | (S)-3-Hydroxyhexanoyl-CoA <=> H2O + trans-Hex-2-enoyl-CoA | cytosol | 4.2.1.17, 4.2.1.74 | EcHS_A4069 or EcHS_A2492 | -
Acyl-CoA dehydrogenase (octanoyl-CoA) | Octanoyl-CoA (n-C8:0CoA) + FAD <=> FADH2 + trans-Oct-2-enoyl-CoA | cytosol | 1.3.3.6, 1.3.8.7, 1.3.8.8 | EcHS_A0249 | -
3-hydroxyacyl-CoA dehydratase (3-hydroxyoctanoyl-CoA) | (S)-3-Hydroxyoctanoyl-CoA <=> H2O + trans-Oct-2-enoyl-CoA | cytosol | 4.2.1.17, 4.2.1.74 | EcHS_A4069 or EcHS_A2492 | -
Acyl-CoA dehydrogenase (decanoyl-CoA) | Decanoyl-CoA (n-C10:0CoA) + FAD <=> FADH2 + trans-Dec-2-enoyl-CoA | cytosol | 1.3.99.3 | EcHS_A0249 | -
3-hydroxyacyl-CoA dehydratase (3-hydroxydecanoyl-CoA) | (S)-3-Hydroxydecanoyl-CoA <=> H2O + trans-Dec-2-enoyl-CoA | cytosol | 4.2.1.17, 4.2.1.74 | EcHS_A4069 or EcHS_A2492 | -
Acyl-CoA dehydrogenase (dodecanoyl-CoA) | Dodecanoyl-CoA (n-C12:0CoA) + FAD <=> FADH2 + trans-Dodec-2-enoyl-CoA | cytosol | 1.3.3.6, 1.3.8.7, 1.3.8.8 | EcHS_A0249 | -
3-hydroxyacyl-CoA dehydratase (3-hydroxydodecanoyl-CoA) | (S)-3-Hydroxydodecanoyl-CoA <=> trans-Dodec-2-enoyl-CoA + H2O | cytosol | 4.2.1.17, 4.2.1.74 | EcHS_A4069 or EcHS_A2492 | -
Acyl-CoA dehydrogenase (tetradecanoyl-CoA) | Tetradecanoyl-CoA (n-C14:0CoA) + FAD <=> FADH2 + trans-Tetradec-2-enoyl-CoA | cytosol | 1.3.3.6, 1.3.8.7, 1.3.8.8 | EcHS_A0249 | -
3-cis-2-trans-enoyl-CoA isomerase | Tetradecenoyl-CoA (n-C14:1CoA) <=> trans-Tetradec-2-enoyl-CoA | cytosol | 5.3.3.8 | EcHS_A4069 | -
3-hydroxyacyl-CoA dehydratase (3-hydroxytetradecanoyl-CoA) | (S)-3-Hydroxytetradecanoyl-CoA <=> H2O + trans-Tetradec-2-enoyl-CoA | cytosol | 4.2.1.17, 4.2.1.74 | EcHS_A4069 or EcHS_A2492 | -
Acyl-CoA dehydrogenase (octadecanoyl-CoA) | Stearoyl-CoA (n-C18:0CoA) + FAD <=> FADH2 + trans-Octadec-2-enoyl-CoA | cytosol | - | EcHS_A0249 | -
3-cis-2-trans-enoyl-CoA isomerase | Octadecenoyl-CoA (n-C18:1CoA) <=> trans-Octadec-2-enoyl-CoA | cytosol | 5.3.3.8 | EcHS_A4069 | -
3-hydroxyacyl-CoA dehydratase (3-hydroxyoctadecanoyl-CoA) | (S)-3-Hydroxyoctadecanoyl-CoA <=> trans-Octadec-2-enoyl-CoA + H2O | cytosol | 4.2.1.134, 4.2.1.17 | EcHS_A4069 or EcHS_A2492 | -
3-cis-2-trans-enoyl-CoA isomerase | Hexadecenoyl-CoA (n-C16:1CoA) <=> trans-Hexadec-2-enoyl-CoA | cytosol | 5.3.3.8 | EcHS_A4069 | -
Acyl-CoA dehydrogenase (hexadecanoyl-CoA) | Palmitoyl-CoA (n-C16:0CoA) + FAD <=> FADH2 + trans-Hexadec-2-enoyl-CoA | cytosol | 1.3.3.6, 1.3.8.7, 1.3.8.8 | EcHS_A0249 | -
3-hydroxyacyl-CoA dehydratase (3-hydroxyhexadecanoyl-CoA) | (S)-3-Hydroxyhexadecanoyl-CoA <=> H2O + trans-Hexadec-2-enoyl-CoA | cytosol | 4.2.1.17, 4.2.1.74 | EcHS_A4069 or EcHS_A2492 | -
ODECOAI | Octadecenoyl-CoA (n-C18:1CoA) => trans-Octadec-2-enoyl-CoA | cytosol | - | EcHS_A4069 | -
HDCOAI | Hexadecenoyl-CoA (n-C16:1CoA) => trans-Hexadec-2-enoyl-CoA | cytosol | - | EcHS_A4069 | -
TDECOAI | Tetradecenoyl-CoA (n-C14:1CoA) => trans-Tetradec-2-enoyl-CoA | cytosol | - | EcHS_A4069 | -
Acetyl-CoA C-acetyltransferase | 2 Acetyl-CoA <=> CoA + Acetoacetyl-CoA | cytosol | 2.3.1.9 | EcHS_A2365 or EcHS_A2493 or EcHS_A4068 | -
3-hydroxyacyl-CoA dehydrogenase (acetoacetyl-CoA) | Acetoacetyl-CoA + NADH + H+ <=> NAD+ + (S)-3-Hydroxybutanoyl-CoA | cytosol | 1.1.1.35 | EcHS_A4069 or EcHS_A2492 | -
3-hydroxyacyl-CoA dehydrogenase (acetoacetyl-CoA) | NAD+ + (S)-3-Hydroxybutanoyl-CoA => Acetoacetyl-CoA + NADH + H+ | cytosol | 1.1.1.35 | EcHS_A4069 or EcHS_A2492 | -
Acetyl-CoA C-acyltransferase (butanoyl-CoA) (r) | Acetyl-CoA + Butanoyl-CoA <=> 3-Oxohexanoyl-CoA + CoA | cytosol | 2.3.1.16, 2.3.1.9 | EcHS_A2493 or EcHS_A4068 | -
3-hydroxyacyl-CoA dehydrogenase (3-oxohexanoyl-CoA) | 3-Oxohexanoyl-CoA + NADH + H+ <=> NAD+ + (S)-3-Hydroxyhexanoyl-CoA | cytosol | 1.1.1.211, 1.1.1.35 | EcHS_A4069 or EcHS_A2492 | -
3-hydroxyacyl-CoA dehydrogenase (3-oxohexanoyl-CoA) | NAD+ + (S)-3-Hydroxyhexanoyl-CoA => 3-Oxohexanoyl-CoA + NADH + H+ | cytosol | 1.1.1.211, 1.1.1.35 | EcHS_A4069 or EcHS_A2492 | -
Acetyl-CoA C-acyltransferase (hexanoyl-CoA) (r) | Acetyl-CoA + Hexanoyl-CoA (n-C6:0CoA) <=> CoA + 3-Oxooctanoyl-CoA | cytosol | 2.3.1.9 | EcHS_A2493 or EcHS_A4068 | -
3-hydroxyacyl-CoA dehydrogenase (3-oxooctanoyl-CoA) | NADH + H+ + 3-Oxooctanoyl-CoA <=> (S)-3-Hydroxyoctanoyl-CoA + NAD+ | cytosol | 1.1.1.211, 1.1.1.35 | EcHS_A4069 or EcHS_A2492 | -
3-hydroxyacyl-CoA dehydrogenase (3-oxooctanoyl-CoA) | NAD+ + (S)-3-Hydroxyoctanoyl-CoA => NADH + 3-Oxooctanoyl-CoA + H+ | cytosol | 1.1.1.211, 1.1.1.35 | EcHS_A2492 or EcHS_A4069 | -
Acetyl-CoA C-acyltransferase (octanoyl-CoA) (r) | Octanoyl-CoA (n-C8:0CoA) + Acetyl-CoA <=> CoA + 3-Oxodecanoyl-CoA | cytosol | 2.3.1.16, 2.3.1.9 | EcHS_A2493 or EcHS_A4068 | -
3-hydroxyacyl-CoA dehydrogenase (3-oxodecanoyl-CoA) | 3-Oxodecanoyl-CoA + NADH + H+ <=> NAD+ + (S)-3-Hydroxydecanoyl-CoA | cytosol | 1.1.1.211, 1.1.1.35 | EcHS_A4069 or EcHS_A2492 | -
3-hydroxyacyl-CoA dehydrogenase (3-oxodecanoyl-CoA) | NAD+ + (S)-3-Hydroxydecanoyl-CoA => NADH + 3-Oxodecanoyl-CoA + H+ | cytosol | 1.1.1.211, 1.1.1.35 | EcHS_A4069 or EcHS_A2492 | -
Acetyl-CoA C-acyltransferase (decanoyl-CoA) (r) | Acetyl-CoA + Decanoyl-CoA (n-C10:0CoA) <=> CoA + 3-Oxododecanoyl-CoA | cytosol | 2.3.1.9 | EcHS_A2493 or EcHS_A4068 | -
3-hydroxyacyl-CoA dehydrogenase (3-oxododecanoyl-CoA) | 3-Oxododecanoyl-CoA + NADH + H+ <=> (S)-3-Hydroxydodecanoyl-CoA + NAD+ | cytosol | 1.1.1.211, 1.1.1.35 | EcHS_A4069 or EcHS_A2492 | -
3-hydroxyacyl-CoA dehydrogenase (3-oxododecanoyl-CoA) | (S)-3-Hydroxydodecanoyl-CoA + NAD+ => 3-Oxododecanoyl-CoA + NADH + H+ | cytosol | 1.1.1.211, 1.1.1.35 | EcHS_A4069 or EcHS_A2492 | -
Acetyl-CoA C-acyltransferase (dodecanoyl-CoA) (r) | Acetyl-CoA + Dodecanoyl-CoA (n-C12:0CoA) <=> CoA + 3-Oxotetradecanoyl-CoA | cytosol | 2.3.1.16, 2.3.1.9 | EcHS_A2493 or EcHS_A4068 | -
3-hydroxyacyl-CoA dehydrogenase (3-oxotetradecanoyl-CoA) | NADH + 3-Oxotetradecanoyl-CoA + H+ <=> NAD+ + (S)-3-Hydroxytetradecanoyl-CoA | cytosol | 1.1.1.211, 1.1.1.35 | EcHS_A4069 or EcHS_A2492 | -
3-hydroxyacyl-CoA dehydrogenase (3-oxotetradecanoyl-CoA) | NAD+ + (S)-3-Hydroxytetradecanoyl-CoA => NADH + 3-Oxotetradecanoyl-CoA + H+ | cytosol | 1.1.1.211, 1.1.1.35 | EcHS_A4069 or EcHS_A2492 | -
Acetyl-CoA C-acyltransferase (tetradecanoyl-CoA) (r) | Acetyl-CoA + Tetradecanoyl-CoA (n-C14:0CoA) <=> CoA + 3-Oxohexadecanoyl-CoA | cytosol | 2.3.1.155, 2.3.1.16, 2.3.1.9 | EcHS_A2493 or EcHS_A4068 | -
3-hydroxyacyl-CoA dehydrogenase (3-oxohexadecanoyl-CoA) | NADH + 3-Oxohexadecanoyl-CoA + H+ <=> NAD+ + (S)-3-Hydroxyhexadecanoyl-CoA | cytosol | 1.1.1.211, 1.1.1.35 | EcHS_A4069 or EcHS_A2492 | -
3-hydroxyacyl-CoA dehydrogenase (3-oxohexadecanoyl-CoA) | NAD+ + (S)-3-Hydroxyhexadecanoyl-CoA => NADH + 3-Oxohexadecanoyl-CoA + H+ | cytosol | 1.1.1.211, 1.1.1.35 | EcHS_A4069 or EcHS_A2492 | -
Acetyl-CoA acyltransferase (hexadecanoyl-CoA), (r) | CoA + 3-Oxooctadecanoyl-CoA <=> Acetyl-CoA + Palmitoyl-CoA (n-C16:0CoA) | cytosol | - | EcHS_A2493 or EcHS_A4068 | -
Acetyl-CoA carboxylase | Bicarbonate + ATP + Acetyl-CoA => Phosphate + H+ + Malonyl-CoA + ADP | cytosol | 6.4.1.2 | EcHS_A0187 and EcHS_A2467 and EcHS_A3447 and EcHS_A3448 | -
Malonyl-CoA-ACP transacylase | Malonyl-CoA + acyl carrier protein <=> Malonyl-[acyl-carrier protein] + CoA | cytosol | 2.3.1.-, 2.3.1.0, 2.3.1.39 | EcHS_A1216 and EcHS_A1214 | -
Beta-ketoacyl-ACP synthase | Acetyl-ACP + Malonyl-[acyl-carrier protein] + H+ => acyl carrier protein + CO2 + Acetoacetyl-ACP | cytosol | 2.3.1.-, 2.3.1.179, 2.3.1.180 | EcHS_A2474 or EcHS_A1217 | -
Acetyl-CoA ACP transacylase | acyl carrier protein + Acetyl-CoA <=> CoA + Acetyl-ACP | cytosol | 2.3.1.-, 2.3.1.179, 2.3.1.180 | EcHS_A1216 and EcHS_A1213 | -
Beta-ketoacyl-ACP synthase (2) | Acetyl-CoA + Malonyl-[acyl-carrier protein] + H+ => CoA + CO2 + Acetoacetyl-ACP | cytosol | 2.3.1.180 | EcHS_A1213 | -
Malonyl-ACP decarboxylase | Malonyl-[acyl-carrier protein] + H+ => Acetyl-ACP + CO2 | cytosol | 2.3.1, 4.1.1.87 | EcHS_A2474 | -
3-hydroxyacyl-CoA dehydrogenase (3-oxooctadecanoyl-CoA), peroxisomal | 3-Oxooctadecanoyl-CoA + NADH + H+ <=> NAD+ + (S)-3-Hydroxyoctadecanoyl-CoA | cytosol | 1.1.1.35 | EcHS_A4069 or EcHS_A2492 | -
3-hydroxyacyl-CoA dehydrogenase (3-oxooctadecanoyl-CoA) | NAD+ + (S)-3-Hydroxyoctadecanoyl-CoA => 3-Oxooctadecanoyl-CoA + NADH + H+ | cytosol | 1.1.1.35 | EcHS_A4069 or EcHS_A2492 | -

Genes: EcHS_A2365, EcHS_A2493, EcHS_A4068, EcHS_A0187, EcHS_A2467, EcHS_A3447, EcHS_A3448, EcHS_A0249, EcHS_A1216, EcHS_A1213, EcHS_A4069, EcHS_A2492, EcHS_A2474, EcHS_A1217, EcHS_A1214

Subsystem: Membrane Lipid Metabolism